# Cardiolipin Biosynthesis CL(13:0/i-13:0/21:0/22:0) (SMP0624425)

Organism: Rattus norvegicus
Category: Metabolite Pathway / Metabolic
Propagated by homology from SMP0197133

## Summary
Cardiolipin (CL) is an important component of the inner mitochondrial membrane where it constitutes about 20% of the total lipid composition. It is essential for the optimal function of numerous enzymes that are involved in mitochondrial energy metabolism (Wikipedia). Cardiolipin biosynthesis occurs mainly in the mitochondria, but there also exists an alternative synthesis route for CDP-diacylglycerol that takes place in the endoplasmic reticulum. This second route may supplement this pathway. All membrane-localized enzymes are coloured dark green in the image. First, dihydroxyacetone phosphate (or glycerone phosphate) from glycolysis is used by the cytosolic enzyme glycerol-3-phosphate dehydrogenase [NAD(+)] to synthesize sn-glycerol 3-phosphate. Second, the mitochondrial outer membrane enzyme glycerol-3-phosphate acyltransferase esterifies an acyl-group to the sn-1 position of sn-glycerol 3-phosphate to form 1-acyl-sn-glycerol 3-phosphate (lysophosphatidic acid or LPA). Third, the enzyme 1-acyl-sn-glycerol-3-phosphate acyltransferase converts LPA into phosphatidic acid (PA or 1,2-diacyl-sn-glycerol 3-phosphate) by esterifying an acyl-group to the sn-2 position of the glycerol backbone. PA is then transferred to the inner mitochondrial membrane to continue cardiolipin synthesis. Fourth, magnesium-dependent phosphatidate cytidylyltransferase catalyzes the conversion of PA into CDP-diacylglycerol. Fifth, CDP-diacylglycerol--glycerol-3-phosphate 3-phosphatidyltransferase synthesizes phosphatidylglycerophosphate (PGP). Sixth, phosphatidylglycerophosphatase and protein-tyrosine phosphatase dephosphorylates PGP to form phosphatidylglycerol (PG). Last, cardiolipin synthase catalyzes the synthesis of cardiolipin by transferring a phosphatidyl group from a second CDP-diacylglycerol to PG. It requires a divalent metal cation cofactor.

## References
PMID 15057822, PMID 22673903, PMID 15489334, PMID 15632090